KBase model GCF_000184345.1: Pentose and glucuronate interconversions
Organism: Winmispira thermophila DSM 6578
11 reactions and 9 genes.
The model file names no subsystems; reactions are grouped by the subsystem or pathway that their identifiers have in BiGG, VMH, KEGG or MetaCyc, so a group may be only a fragment of its pathway.

- ATP + D-Ribulose <-> ADP + H+ + D-Ribulose5-phosphate in the cytosol. ATP:D-ribulose 5-phosphotransferase (EC 2.7.1.16, 2.7.1.47), encoded by SPITH_RS10670.
- L-Arabinose <-> L-Ribulose in the cytosol. L-Arabinose aldose-ketose-isomerase (EC 5.3.1.4), encoded by SPITH_RS10665.
- ATP + L-Ribulose <-> ADP + H+ + L-ribulose-5-phosphate in the cytosol. ATP:L-ribulose 5-phosphotransferase (EC 2.7.1.16), encoded by SPITH_RS10670.
- L-ribulose-5-phosphate <-> D-Xylulose5-phosphate in the cytosol. L-ribulose-5-phosphate 4-epimerase (EC 5.1.3.4), encoded by SPITH_RS10660.
- ATP + D-Lyxulose <-> ADP + H+ + D-Xylulose5-phosphate in the cytosol. ATP:D-xylulose 5-phosphotransferase (EC 2.7.1.17), encoded by SPITH_RS00610.
- Xylose <-> D-Lyxulose in the cytosol. D-xylose aldose-ketose-isomerase (EC 5.3.1.5), encoded by SPITH_RS08610.
- UTP + Glucose-1-phosphate <-> PPi + UDP-glucose in the cytosol. UTP:alpha-D-glucose-1-phosphate uridylyltransferase (EC 2.7.7.9), encoded by SPITH_RS00440.
- D-Galacturonate <-> D-Tagaturonate in the cytosol. D-Galacturonate aldose-ketose-isomerase (EC 5.3.1.12), encoded by SPITH_RS02105.
- NAD + D-Mannonate <-> NADH + H+ + D-Fructuronate in the cytosol. D-Mannonate:NAD+ 5-oxidoreductase (EC 1.1.1.57), encoded by SPITH_RS02100.
- Glucuronate <-> D-Fructuronate in the cytosol. D-glucuronate aldose-ketose-isomerase (EC 5.3.1.12), encoded by SPITH_RS02105.
- D-Mannonate -> H2O + 2-keto-3-deoxygluconate in the cytosol. D-mannonate hydro-lyase (EC 4.2.1.8), encoded by SPITH_RS02950.